Path2Models BMID000000141092: Reactions with no subsystem (part 3 of 7)
Organism: Escherichia coli (strain UTI89 / UPEC)
993 reactions and 827 genes.

- H2O + alpha-D-glucose 1-phosphate(2-) <=> D-glucopyranose + phosphate in the intracellular. D-Glucose-1-phosphate phosphohydrolase (EC 3.1.3.10), encoded by MetaCyc_GHPQ_1055_MONOMER. KEGG R00304.
- D-glucopyranose <=> keto-D-fructose in the intracellular. MNXR61962_i (EC 5.3.1.5), encoded by MetaCyc_GHPQ_4068_MONOMER.
- H(+) + ADP + beta-D-fructofuranose 6-phosphate(2-) <=> keto-D-fructose + ATP in the intracellular. MNXR37417_i (EC 2.7.1.4), encoded by MetaCyc_GHPQ_410_MONOMER.
- H2O + a [protein]-L-histidine + D-fructofuranose 1-phosphate(2-) <=> keto-D-fructose + 3'-phospho-L-histidine in the intracellular. MNXR61950_i (EC 2.7.1.69), encoded by MetaCyc_GHPQ_141_MONOMER or MetaCyc_GHPQ_669_MONOMER or MetaCyc_GHPQ_1217_MONOMER or MetaCyc_GHPQ_1741_MONOMER or MetaCyc_GHPQ_1743_MONOMER or MetaCyc_GHPQ_1795_MONOMER or MetaCyc_GHPQ_1914_MONOMER or MetaCyc_GHPQ_1915_MONOMER or MetaCyc_GHPQ_1916_MONOMER or MetaCyc_GHPQ_1998_MONOMER or MetaCyc_GHPQ_1999_MONOMER or MetaCyc_GHPQ_2001_MONOMER or MetaCyc_GHPQ_2347_MONOMER or MetaCyc_GHPQ_2348_MONOMER or MetaCyc_GHPQ_2349_MONOMER or MetaCyc_GHPQ_2424_MONOMER or MetaCyc_GHPQ_2426_MONOMER or MetaCyc_GHPQ_2697_MONOMER or MetaCyc_GHPQ_2700_MONOMER or MetaCyc_GHPQ_2701_MONOMER or MetaCyc_GHPQ_2732_MONOMER or MetaCyc_GHPQ_2742_MONOMER or MetaCyc_GHPQ_3041_MONOMER or MetaCyc_GHPQ_3042_MONOMER or MetaCyc_GHPQ_3043_MONOMER or MetaCyc_GHPQ_3054_MONOMER or MetaCyc_GHPQ_3191_MONOMER or MetaCyc_GHPQ_3295_MONOMER or MetaCyc_GHPQ_3296_MONOMER or MetaCyc_GHPQ_3537_MONOMER or MetaCyc_GHPQ_3540_MONOMER or MetaCyc_GHPQ_3544_MONOMER or MetaCyc_GHPQ_3545_MONOMER or MetaCyc_GHPQ_3546_MONOMER or MetaCyc_GHPQ_3614_MONOMER or MetaCyc_GHPQ_3933_MONOMER or MetaCyc_GHPQ_3934_MONOMER or MetaCyc_GHPQ_3963_MONOMER or MetaCyc_GHPQ_3964_MONOMER or MetaCyc_GHPQ_3965_MONOMER or MetaCyc_GHPQ_4099_MONOMER or MetaCyc_GHPQ_4168_MONOMER or MetaCyc_GHPQ_4169_MONOMER or MetaCyc_GHPQ_4235_MONOMER or MetaCyc_GHPQ_4358_MONOMER or MetaCyc_GHPQ_4495_MONOMER or MetaCyc_GHPQ_4496_MONOMER or MetaCyc_GHPQ_4497_MONOMER or MetaCyc_GHPQ_4501_MONOMER or MetaCyc_GHPQ_4540_MONOMER or MetaCyc_GHPQ_4974_MONOMER.
- H(+) + NADH(2-) + keto-D-fructose <=> D-glucitol + NAD(+) in the intracellular. MNXR21907_i (EC 1.1.1.14), encoded by MetaCyc_GHPQ_1955_MONOMER or MetaCyc_GHPQ_1957_MONOMER or MetaCyc_GHPQ_2845_MONOMER.
- H(+) + NADH(2-) + a [pyruvate dehydrogenase E2 protein] N6-lipoyl-L-lysine <=> a [pyruvate dehydrogenase E2 protein] N6-dihydrolipoyl-L-lysine + NAD(+) in the intracellular. MNXR24110_i (EC 1.8.1.4), encoded by MetaCyc_GHPQ_867_MONOMER or MetaCyc_GHPQ_128_MONOMER.
- CoA + a [pyruvate dehydrogenase E2 protein] N6-S-acetyldihydrolipoyl-L-lysine <=> a [pyruvate dehydrogenase E2 protein] N6-dihydrolipoyl-L-lysine + acetyl-CoA(4-) in the intracellular. MNXR24111_i (EC 2.3.1.12), encoded by MetaCyc_GHPQ_867_MONOMER or MetaCyc_GHPQ_127_MONOMER or MetaCyc_GHPQ_2529_MONOMER.
- H(+) + CoA + dTDP-4-acetamido-4,6-dideoxy-D-galactose <=> dTDP-4-amino-4,6-dideoxy-D-galactose + acetyl-CoA(4-) in the intracellular. TDPFUCACTRANS-RXN.c (EC 2.3.1.-, 2.3.1.210), encoded by MetaCyc_GHPQ_4305_MONOMER. KEGG R10142.
- dTDP-4-amino-4,6-dideoxy-D-galactose + 2-oxoglutarate <=> dTDP-4-dehydro-6-deoxy-alpha-D-glucose + L-glutamate in the intracellular. dTDP-4-amino-4,6-dideoxy-D-galactose:2-oxoglutarate aminotransferase (EC 2.6.1.-, 2.6.1.59), encoded by MetaCyc_GHPQ_4306_MONOMER. KEGG R04438.
- ATP + alpha-N-peptidyl-L-glutamate + L-glutamate <=> a [protein] α-L-glu-α-L-glu + ADP + phosphate in the intracellular. MNXR38010_i (EC 6.3.2.-), encoded by MetaCyc_GHPQ_848_MONOMER.
- 2 H(+) + diphosphate(3-) + AMP + glutamyl-queuosine at position 34 of a tRNAAsp <=> ATP + L-glutamate + queuosine at position 34 of a tRNAAsp in the intracellular. MNXR63924_i (EC 2.4.1.-), encoded by MetaCyc_GHPQ_157_MONOMER.
- 2-oxoglutarate + aromatic amino acid <=> L-glutamate + an aromatic oxo-acid in the intracellular. MNXR61606_i (EC 2.6.1.57), encoded by MetaCyc_GHPQ_992_MONOMER or MetaCyc_GHPQ_4582_MONOMER.
- 2-oxoglutarate + L-lysinium(1+) <=> allysine zwitterion + L-glutamate in the intracellular. L-Lysine:2-oxoglutarate 6-aminotransferase (EC 2.6.1.36), no gene assigned. KEGG R00457.
- 2 H2O + 2 ATP + 2 L-glutamine zwitterion + cobyrinate <=> 3 H(+) + 2 ADP + 2 L-glutamate + 2 phosphate + cob(II)yrinic acid a,c diamide(4-) in the intracellular. MNXR63614_i (EC 6.3.5.11), no gene assigned.
- 3 H(+) + flavin mononucleotide + 2 cob(I)yrinate a,c-diamide <=> FMNH2 + 2 cob(II)yrinic acid a,c diamide(4-) in the intracellular. MNXR62101_i (EC 1.16.8.1), encoded by MetaCyc_GHPQ_684_MONOMER.
- H(+) + NADH(2-) + FMNH2 + dioxygen <=> 5,6-dimethylbenzimidazole + D-erythrose 4-phosphate(2-) + unknown + NAD(+) in the intracellular. MNXR23444_i (EC 1.14.99.40), no gene assigned.
- selenophosphate + tRNA containing 5-methylaminomethyl-2-thiouridylate <=> tRNA containing 5-methylaminomethyl-2-selenouridine + unknown in the intracellular. MNXR24134_i, encoded by MetaCyc_GHPQ_527_MONOMER.
- H(+) + NADH(2-) + a [2-oxoglutarate dehydrogenase E2 protein] N6-lipoyl-L-lysine <=> a [2-oxoglutarate dehydrogenase E2 protein] N6-dihydrolipoyl-L-lysine + NAD(+) in the intracellular. MNXR22917_i (EC 1.8.1.4), encoded by MetaCyc_GHPQ_128_MONOMER.
- H(+) + NADH(2-) + a [lipoyl-carrier protein] N6-lipoyl-L-lysine <=> a [lipoyl-carrier protein] N6-dihydrolipoyl-L-lysine + NAD(+) in the intracellular. MNXR61473_i (EC 1.8.1.4), encoded by MetaCyc_GHPQ_4979_MONOMER or MetaCyc_GHPQ_128_MONOMER.
- H(+) + NADH(2-) + a trans hexadecenoyl-[acp] <=> a palmitoyl-[acp] + NAD(+) in the intracellular. MNXR23954_i (EC 1.3.1.9), no gene assigned.
- H2O + a palmitoyl-[acp] <=> H(+) + palmitate + holo-[acyl-carrier protein] in the intracellular. MNXR37887_i (EC 3.1.2.14), no gene assigned.
- a 3-oxo-petroslinoyl-[acp] + CO(2) + holo-[acyl-carrier protein] <=> a Δ4-hexadecenoyl-[acp] + a malonyl-[acp] in the intracellular. MNXR37790_i, no gene assigned.
- a 3-oxo-cis-vaccenoyl-[acp] + CO(2) + holo-[acyl-carrier protein] <=> a palmitoleoyl-[acp] + a malonyl-[acp] in the intracellular. MNXR36778_i (EC 2.3.1.179), no gene assigned.
- H2O + a palmitoleoyl-[acp] <=> H(+) + holo-[acyl-carrier protein] + palmitoleate in the intracellular. MNXR37888_i (EC 3.1.2.14), no gene assigned.
- sn-glycerol 3-phosphate(2-) + acyl-[acyl-carrier protein] <=> 1-acyl-sn-glycerol 3-phosphate + holo-[acyl-carrier protein] in the intracellular. acyl-ACP:sn-glycerol-3-phosphate 1-O-acyltransferase (EC 2.3.1.15), encoded by MetaCyc_GHPQ_1205_MONOMER or MetaCyc_GHPQ_3470_MONOMER or MetaCyc_GHPQ_4564_MONOMER. KEGG R09380.
- a 1,2-diacylglycerol-3-phosphate + holo-[acyl-carrier protein] <=> 1-acyl-sn-glycerol 3-phosphate + a 2,3,4-saturated fatty acyl-[acp] in the intracellular. MNXR63931_i (EC 2.3.1.51), encoded by MetaCyc_GHPQ_3419_MONOMER.
- a 1,2-diacylglycerol-3-phosphate + holo-[acyl-carrier protein] <=> 1-acyl-sn-glycerol 3-phosphate + acyl-[acyl-carrier protein] in the intracellular. acyl-ACP:1-acyl-sn-glycerol-3-phosphate 2-O-acyltransferase (EC 2.3.1.51), encoded by MetaCyc_GHPQ_3419_MONOMER. KEGG R09381.
- H(+) + a trans-2-enoyl-[acyl-carrier protein] + NADPH <=> NADP(+) + acyl-[acyl-carrier protein] in the intracellular. Acyl-[acyl-carrier protein]:NADP+ oxidoreductase (EC 1.3.1.10, 1.3.1.39), encoded by MetaCyc_GHPQ_1548_MONOMER. KEGG R01404.
- CO(2) + a 3-oxoacyl-[acp] + holo-[acyl-carrier protein] <=> a malonyl-[acp] + acyl-[acyl-carrier protein] in the intracellular. MNXR61508_i (EC 2.3.1.41), encoded by MetaCyc_GHPQ_1206_MONOMER or MetaCyc_GHPQ_1211_MONOMER or MetaCyc_GHPQ_2590_MONOMER.
- CO(2) + a 3-oxo-octanoyl-[acp] + holo-[acyl-carrier protein] <=> a malonyl-[acp] + a hexanoyl-[acp] in the intracellular. MNXR37881_i (EC 2.3.1.41), encoded by MetaCyc_GHPQ_1206_MONOMER or MetaCyc_GHPQ_1211_MONOMER or MetaCyc_GHPQ_2590_MONOMER.
- CoA + CO(2) + a 3-oxo-behenoyl-[acp] <=> icosanoyl-CoA(4-) + a malonyl-[acp] in the intracellular. MNXR24531_i (EC 2.3.1.41), encoded by MetaCyc_GHPQ_1206_MONOMER or MetaCyc_GHPQ_1211_MONOMER or MetaCyc_GHPQ_2590_MONOMER.
- CO(2) + a 3-oxo-decanoyl-[acp] + holo-[acyl-carrier protein] <=> an octanoyl-[acp] + a malonyl-[acp] in the intracellular. MNXR37882_i (EC 2.3.1.41), encoded by MetaCyc_GHPQ_1206_MONOMER or MetaCyc_GHPQ_1211_MONOMER or MetaCyc_GHPQ_2590_MONOMER.
- H(+) + NADH(2-) + a trans oct-2-enoyl-[acp] <=> an octanoyl-[acp] + NAD(+) in the intracellular. MNXR23950_i (EC 1.3.1.9), no gene assigned.
- H(+) + NADPH + a trans oct-2-enoyl-[acp] <=> NADP(+) + an octanoyl-[acp] in the intracellular. MNXR23869_i (EC 1.3.1.39), no gene assigned.
- H(+) + an octanoyl-[acp] + malonyl-CoA <=> CoA + CO(2) + a 3-oxo-decanoyl-[acp] in the intracellular. MNXR63794_i (EC 2.3.1.41), encoded by MetaCyc_GHPQ_1206_MONOMER or MetaCyc_GHPQ_1211_MONOMER or MetaCyc_GHPQ_2590_MONOMER or MetaCyc_GHPQ_3372_MONOMER.
- H(+) + NADPH + a 3-oxo-decanoyl-[acp] <=> NADP(+) + an (R)-3-hydroxydecanoyl-[acp] in the intracellular. MNXR23871_i (EC 1.1.1.100), no gene assigned.
- H2O + a trans-Δ2-decenoyl-[acp] <=> an (R)-3-hydroxydecanoyl-[acp] in the intracellular. MNXR20342_i (EC 4.2.1.59), encoded by MetaCyc_GHPQ_3372_MONOMER.
- H(+) + CoA + ATP + NADPH + 3-hydroxypropanoate <=> diphosphate(3-) + AMP + H2O + NADP(+) + propanoyl-CoA in the intracellular. MNXR63654_i, encoded by MetaCyc_GHPQ_361_MONOMER.
- diphosphate(3-) + AMP + propanoyl-CoA <=> CoA + ATP + propionate in the intracellular. MNXR62077_i (EC 6.2.1.17), encoded by MetaCyc_GHPQ_361_MONOMER.
- phosphate + propanoyl-CoA <=> CoA + propanoyl phosphate in the intracellular. MNXR62082_i (EC 2.3.1.-), encoded by MetaCyc_GHPQ_2563_MONOMER.
- formate + propanoyl-CoA <=> CoA + 2-oxobutanoate in the intracellular. MNXR61996_i (EC 2.3.1.-), encoded by MetaCyc_GHPQ_3524_MONOMER.
- H(+) + NADH(2-) + bicarbonate + propanoyl-CoA <=> CoA + H2O + NAD(+) + (S)-methylmalonate semialdehyde in the intracellular. MNXR62331_i (EC 1.2.1.27), encoded by MetaCyc_GHPQ_1624_MONOMER.
- (R)-methylmalonate-semialdehyde <=> (S)-methylmalonate semialdehyde in the intracellular. RXN-14056, no gene assigned.
- H(+) + NADH(2-) + a trans tetradec-2-enoyl-[acp] <=> a myristoyl-[acp] + NAD(+) in the intracellular. MNXR23953_i (EC 1.3.1.9), no gene assigned.
- CO(2) + a 3-oxo-palmitoyl-[acp] + holo-[acyl-carrier protein] <=> a myristoyl-[acp] + a malonyl-[acp] in the intracellular. MNXR37885_i (EC 2.3.1.41), no gene assigned.
- H(+) + NADPH + a trans tetradec-2-enoyl-[acp] <=> NADP(+) + a myristoyl-[acp] in the intracellular. MNXR23880_i (EC 1.3.1.39), encoded by MetaCyc_GHPQ_3372_MONOMER.
- H(+) + a myristoyl-[acp] + malonyl-CoA <=> CoA + CO(2) + a 3-oxo-palmitoyl-[acp] in the intracellular. MNXR63797_i (EC 2.3.1.41), encoded by MetaCyc_GHPQ_1206_MONOMER or MetaCyc_GHPQ_1211_MONOMER or MetaCyc_GHPQ_2590_MONOMER or MetaCyc_GHPQ_3372_MONOMER.
- H(+) + NADPH + a 3-oxo-palmitoyl-[acp] <=> an (R)-3-hydroxypalmitoyl-[acp] + NADP(+) in the intracellular. MNXR23882_i (EC 1.1.1.100), no gene assigned.
- H2O + a trans hexadecenoyl-[acp] <=> an (R)-3-hydroxypalmitoyl-[acp] in the intracellular. MNXR20008_i (EC 4.2.1.59), no gene assigned.
- 2,5-didehydro-D-gluconate + NADPH + H(+) <=> 2-dehydro-L-idonate + NADP(+) in the intracellular. RXN0-7020, encoded by MetaCyc_GHPQ_316_MONOMER or MetaCyc_GHPQ_319_MONOMER.
- a quinone + NADPH <=> NADP(+) + semiquinone in the intracellular. NADPH2:quinone oxidoreductase (EC 1.6.5.5), encoded by MetaCyc_GHPQ_4572_MONOMER. KEGG R02364.
- H(+) + a trans-Δ3-cis-Δ5-dodecenoyl-[acp] + NADPH <=> a cis-Δ5-dodecenoyl-[acp] + NADP(+) in the intracellular. MNXR24132_i (EC 1.3.1.10), encoded by MetaCyc_GHPQ_1548_MONOMER.
- a 3-oxo-cis-Δ7-tetradecenoyl-[acp] + CO(2) + holo-[acyl-carrier protein] <=> a cis-Δ5-dodecenoyl-[acp] + a malonyl-[acp] in the intracellular. MNXR37315_i (EC 2.3.1.41), encoded by MetaCyc_GHPQ_1206_MONOMER or MetaCyc_GHPQ_1211_MONOMER or MetaCyc_GHPQ_2590_MONOMER.
- CO(2) + a 3-oxo-dodecanoyl-[acp] + holo-[acyl-carrier protein] <=> a decanoyl-[acp] + a malonyl-[acp] in the intracellular. MNXR37883_i (EC 2.3.1.41), encoded by MetaCyc_GHPQ_1206_MONOMER or MetaCyc_GHPQ_1211_MONOMER or MetaCyc_GHPQ_2590_MONOMER.
- H(+) + NADH(2-) + a trans-Δ2-decenoyl-[acp] <=> a decanoyl-[acp] + NAD(+) in the intracellular. MNXR23951_i (EC 1.3.1.9), no gene assigned.
- H(+) + a decanoyl-[acp] + malonyl-CoA <=> CoA + CO(2) + a 3-oxo-dodecanoyl-[acp] in the intracellular. MNXR63795_i (EC 2.3.1.41), encoded by MetaCyc_GHPQ_1206_MONOMER or MetaCyc_GHPQ_1211_MONOMER or MetaCyc_GHPQ_2590_MONOMER or MetaCyc_GHPQ_3372_MONOMER.
- H(+) + NADPH + a 3-oxo-dodecanoyl-[acp] <=> a (R)-3-hydroxydodecanoyl-[acp] + NADP(+) in the intracellular. MNXR23874_i (EC 1.1.1.100), no gene assigned.
- H2O + a trans dodec-2-enoyl-[acp] <=> a (R)-3-hydroxydodecanoyl-[acp] in the intracellular. MNXR23875_i (EC 4.2.1.59), no gene assigned.
- H(+) + a trans-Δ3-cis-Δ9-hexadecenoyl-[acp] + NADPH <=> NADP(+) + a palmitoleoyl-[acp] in the intracellular. MNXR20971_i (EC 1.3.1.10), encoded by MetaCyc_GHPQ_1548_MONOMER.
- glycolaldehyde + H(+) + NADPH <=> ethylene glycol + NADP(+) in the intracellular. RXN-14023, encoded by MetaCyc_GHPQ_4091_MONOMER.
- H(+) + an enoylpimelyl-[acp] methyl ester + NADPH <=> a pimelyl-[acp] methyl ester + NADP(+) in the intracellular. MNXR21512_i (EC 1.3.1.10), encoded by MetaCyc_GHPQ_1548_MONOMER.
- H(+) + a pimelyl-[acp] + methanol <=> a pimelyl-[acp] methyl ester + H2O in the intracellular. MNXR21513_i (EC 3.1.1.85), no gene assigned.
- H(+) + a trans-Δ3-cis-Δ7-tetradecenoyl-[acp] + NADPH <=> a cis-Δ7-tetradecenoyl-[acp] + NADP(+) in the intracellular. MNXR20967_i (EC 1.3.1.10), encoded by MetaCyc_GHPQ_1548_MONOMER.
- a 3-oxo-cis-Δ9-hexadecenoyl-[acp] + CO(2) + holo-[acyl-carrier protein] <=> a cis-Δ7-tetradecenoyl-[acp] + a malonyl-[acp] in the intracellular. MNXR37316_i (EC 2.3.1.41), encoded by MetaCyc_GHPQ_1206_MONOMER or MetaCyc_GHPQ_1211_MONOMER or MetaCyc_GHPQ_2590_MONOMER.
- a cis-delta19-C38:1-[acp] + a malonyl-[acp] <=> a cis-delta21-3-oxo-C40:1-[acp] + CO(2) + holo-[acyl-carrier protein] in the intracellular. MNXR64018_i (EC 2.3.1.41), encoded by MetaCyc_GHPQ_1206_MONOMER or MetaCyc_GHPQ_1211_MONOMER or MetaCyc_GHPQ_2590_MONOMER.
- H(+) + a cis-delta21-3-oxo-C40:1-[acp] + NADPH <=> a cis-delta21-3-hydroxyC40:1-[acp] + NADP(+) in the intracellular. MNXR64043_i (EC 1.1.1.100), no gene assigned.
- H(+) + an enoylglutaryl-[acp] methyl ester + NADPH <=> a glutaryl-[acp] methyl ester + NADP(+) in the intracellular. MNXR21508_i (EC 1.3.1.10), encoded by MetaCyc_GHPQ_1548_MONOMER.
- a 3-oxo-pimelyl-[acp] methyl ester + CO(2) + holo-[acyl-carrier protein] <=> a glutaryl-[acp] methyl ester + a malonyl-[acp] in the intracellular. MNXR37413_i (EC 2.3.1.41), encoded by MetaCyc_GHPQ_1206_MONOMER or MetaCyc_GHPQ_1211_MONOMER or MetaCyc_GHPQ_2590_MONOMER.
- CO(2) + a 3-oxo-hexanoyl-[acp] + holo-[acyl-carrier protein] <=> a butyryl-[acp] + a malonyl-[acp] in the intracellular. MNXR37880_i (EC 2.3.1.41), encoded by MetaCyc_GHPQ_1206_MONOMER or MetaCyc_GHPQ_1211_MONOMER or MetaCyc_GHPQ_2590_MONOMER.
- H(+) + NADH(2-) + a crotonyl-[acp] <=> a butyryl-[acp] + NAD(+) in the intracellular. MNXR23948_i (EC 1.3.1.9), no gene assigned.
- H(+) + a butyryl-[acp] + malonyl-CoA <=> CoA + CO(2) + a 3-oxo-hexanoyl-[acp] in the intracellular. MNXR63792_i (EC 2.3.1.41), encoded by MetaCyc_GHPQ_1206_MONOMER or MetaCyc_GHPQ_1211_MONOMER or MetaCyc_GHPQ_2590_MONOMER or MetaCyc_GHPQ_3372_MONOMER.
- H(+) + NADPH + a 3-oxo-hexanoyl-[acp] <=> an (R)-3-hydroxyhexanoyl-[acp] + NADP(+) in the intracellular. MNXR23864_i (EC 1.1.1.100), encoded by MetaCyc_GHPQ_1208_MONOMER or MetaCyc_GHPQ_3372_MONOMER.
- H2O + a trans hex-2-enoyl-[acp] <=> an (R)-3-hydroxyhexanoyl-[acp] in the intracellular. MNXR23865_i (EC 4.2.1.59), no gene assigned.
- H(+) + H(+) + apo-4'-lycopenoate + NADPH <=> apo-4'-lycopenal + H2O + NADP(+) in the intracellular. MNXR62516_i (EC 1.2.1.-), encoded by MetaCyc_GHPQ_4091_MONOMER.
- H(+) + NADPH + 2,5-didehydro-D-gluconate <=> NADP(+) + 5-dehydro-D-gluconate in the intracellular. 5-dehydro-D-gluconate:NADP+ 2-oxidoreductase (EC 1.1.1.-, 1.1.1.215), encoded by MetaCyc_GHPQ_4055_MONOMER. KEGG R08879.
- H(+) + NADPH + precorrin-6A <=> NADP(+) + precorrin-6B in the intracellular. MNXR32099_i (EC 1.3.1.54), no gene assigned.
- H(+) + an oxidized flavodoxin + NADPH <=> a reduced flavodoxin + NADP(+) in the intracellular. MNXR20356_i (EC 1.18.1.2), encoded by MetaCyc_GHPQ_4465_MONOMER.
- H2O + dATP + an oxidized flavodoxin <=> ATP + a reduced flavodoxin in the intracellular. MNXR24365_i, no gene assigned.
- 7-oxoheptanoyl-[acyl-carrier-protein]: + an oxidized flavodoxin + H2O <=> a pimelyl-[acp] + a reduced flavodoxin + H(+) in the intracellular. RXN-13837, no gene assigned.
- acyl-[acyl-carrier protein] + 2 a reduced flavodoxin + 3 dioxygen <=> a pimelyl-[acp] + an n-alkanal + 2 an oxidized flavodoxin + 3 H2O + H(+) in the intracellular. RXN-13834, no gene assigned.
- H(+) + a pimelyl-[acp] + L-alanine zwitterion <=> 8-amino-7-oxononanoic acid zwitterion + CO(2) + holo-[acyl-carrier protein] in the intracellular. MNXR37414_i (EC 2.3.1.47), encoded by MetaCyc_GHPQ_769_MONOMER.
- H(+) + UDP-2,3-bis(3-hydroxytetradecanoyl)-D-glucosamine(2-) + holo-[acyl-carrier protein] <=> UDP-3-O-[(3R)-3-hydroxytetradecanoyl]-D-glucosamine(1-) + an (3R)-3-hydroxymyristoyl-[acp] in the intracellular. MNXR38093_i (EC 2.3.1.191), encoded by MetaCyc_GHPQ_193_MONOMER.
- H2O + a trans tetradec-2-enoyl-[acp] <=> an (3R)-3-hydroxymyristoyl-[acp] in the intracellular. MNXR23879_i (EC 4.2.1.59), encoded by MetaCyc_GHPQ_194_MONOMER or MetaCyc_GHPQ_3372_MONOMER.
- H(+) + NADPH + a 3-oxo-myristoyl-[acp] <=> NADP(+) + an (3R)-3-hydroxymyristoyl-[acp] in the intracellular. MNXR23878_i (EC 1.1.1.100), no gene assigned.
- H(+) + cobalt-precorrin-6A + NADPH <=> cobalt-precorrin-6B + NADP(+) in the intracellular. MNXR1262_i, no gene assigned.
- H(+) + S-adenosyl-L-homocysteine + cobalt-precorrin-7 <=> S-adenosyl-L-methionine + cobalt-precorrin-6B in the intracellular. MNXR17541_i (EC 2.1.1.-), no gene assigned.
- precorrin-7: C44H52N4O14 + S-adenosyl-L-methionine <=> precorrin-8X(7-) + S-adenosyl-L-homocysteine + 2 H(+) in the intracellular. RXN-13826, no gene assigned.
- precorrin-6B + S-adenosyl-L-methionine <=> precorrin-7: C44H52N4O14 + S-adenosyl-L-homocysteine + CO(2) + 3 H(+) in the intracellular. RXN-13824, no gene assigned.
- H(+) + S-adenosyl-L-homocysteine + acetate + precorrin-6A <=> precorrin-5(8-) + S-adenosyl-L-methionine + H2O in the intracellular. MNXR32316_i (EC 2.1.1.152), no gene assigned.
- H(+) + N2-methylguanine966 in 16S rRNA + S-adenosyl-L-homocysteine <=> guanine966 in 16S rRNA + S-adenosyl-L-methionine in the intracellular. MNXR57386_i (EC 2.1.1.171), encoded by MetaCyc_GHPQ_3943_MONOMER.
- 2 H(+) + S-adenosyl-L-methionine + cobalt-precorrin-7 <=> CO(2) + S-adenosyl-L-homocysteine + cobalt-precorrin-8x in the intracellular. MNXR9219_i (EC 2.1.1.196), no gene assigned.
- cobalt-precorrin-8x <=> cobyrinate in the intracellular. MNXR37818_i, no gene assigned.
- 2 H(+) + S-adenosyl-L-homocysteine + cobalt-precorrin-6A <=> S-adenosyl-L-methionine + cobalt-precorrin-5B in the intracellular. MNXR9218_i (EC 2.1.1.195), no gene assigned.
- H2O + cobalt-precorrin-5A <=> H(+) + cobalt-precorrin-5B + acetaldehyde in the intracellular. MNXR9226_i (EC 3.7.1.12), no gene assigned.
- 4-fluoro-L-threonine zwitterion + acetaldehyde <=> L-threonine zwitterion + fluoroacetaldehyde in the intracellular. fluoroacetaldehyde:L-threonine aldehydetransferase (EC 2.2.1.8), no gene assigned. KEGG R07247.
- 2 H2O + dihydroxyphenyl-5-methyloxazoline-VibF + a VibB aryl-carrier protein <=> L-threonine zwitterion + 2,3-dihydroxybenzoate-VibB + a NRPS VibF in the intracellular. MNXR21145_i, no gene assigned.
- bis(3-azaniumylpropyl)azanium + 2,3-dihydroxybenzoate-VibB <=> norspermidine-2,3-dihydroxybenzoate + H2O + a VibB aryl-carrier protein in the intracellular. MNXR21146_i, no gene assigned.
- norspermidine-2,3-dihydroxybenzoate + dihydroxyphenyl-5-methyloxazoline-VibF <=> dihydroxyphenyl-5-methyloxazoline-norspermidine-2,3-dihydroxybenzoate + a NRPS VibF in the intracellular. MNXR21148_i, no gene assigned.
- vibriobactin + a NRPS VibF <=> dihydroxyphenyl-5-methyloxazoline-norspermidine-2,3-dihydroxybenzoate + dihydroxyphenyl-5-methyloxazoline-VibF in the intracellular. MNXR21149_i, no gene assigned.
- AMP + 2,3-dihydroxybenzoate-VibB <=> 2,3-dihydroxybenzoyl 5'-adenylate(1-) + a VibB aryl-carrier protein in the intracellular. MNXR21147_i, no gene assigned.
- H(+) + ATP + 2,3-dihydroxybenzoate <=> diphosphate(3-) + 2,3-dihydroxybenzoyl 5'-adenylate(1-) in the intracellular. ATP:2,3-dihydroxybenzoate adenylyltransferase (EC 2.7.7.58), encoded by MetaCyc_GHPQ_591_MONOMER. KEGG R01504.
- 2 H(+) + a citrate lyase apo-[acyl-carrier protein] + 2'-(5''-triphosphoribosyl)-3'-dephospho-CoA <=> diphosphate(3-) + a citrate lyase holo-[acyl-carrier protein] in the intracellular. MNXR61616_i (EC 2.7.7.61), encoded by MetaCyc_GHPQ_611_MONOMER.
- 2'-deoxyribonucleoside triphosphate + DNA <=> diphosphate(3-) + DNA in the intracellular. Deoxynucleoside triphosphate:DNA deoxynucleotidyltransferase (EC 2.7.7.31, 2.7.7.49, 2.7.7.7), encoded by MetaCyc_GHPQ_1358_MONOMER or MetaCyc_GHPQ_64_MONOMER or MetaCyc_GHPQ_198_MONOMER or MetaCyc_GHPQ_230_MONOMER or MetaCyc_GHPQ_267_MONOMER or MetaCyc_GHPQ_492_MONOMER or MetaCyc_GHPQ_638_MONOMER or MetaCyc_GHPQ_1215_MONOMER or MetaCyc_GHPQ_1359_MONOMER or MetaCyc_GHPQ_2027_MONOMER or MetaCyc_GHPQ_2096_MONOMER or MetaCyc_GHPQ_2829_MONOMER or MetaCyc_GHPQ_4213_MONOMER or MetaCyc_GHPQ_4409_MONOMER or MetaCyc_GHPQ_4818_MONOMER or MetaCyc_GHPQ_5032_MONOMER. KEGG R00379.
- DNA + an alkylated nucleobase <=> an alkylated DNA + H2O in the intracellular. MNXR61738_i (EC 3.2.2.21), encoded by MetaCyc_GHPQ_2326_MONOMER.
- H2O + DNA <=> DNA + a nucleoside monophosphate in the intracellular. MNXR61634_i (EC 3.1.11.1), encoded by MetaCyc_GHPQ_2267_MONOMER.
- a tRNA precursor with a 5' extension and a short 3' extension <=> a tRNA precursor with a 5' extension + a nucleoside monophosphate in the intracellular. MNXR38001_i (EC 3.1.13.5), encoded by MetaCyc_GHPQ_1829_MONOMER.
- a tRNA precursor with a 5' extension and a long 3' trailer <=> a tRNA precursor with a 5' extension + a nucleoside monophosphate in the intracellular. MNXR37944_i (EC 3.1.13.1), encoded by MetaCyc_GHPQ_1546_MONOMER.
- a tRNA precursor with a 5' extension <=> a single-stranded RNA + an uncharged tRNA in the intracellular. MNXR24308_i (EC 3.1.26.5), encoded by MetaCyc_GHPQ_1829_MONOMER or MetaCyc_GHPQ_3651_MONOMER or MetaCyc_GHPQ_4217_MONOMER.
- messenger RNA <=> 2 a single-stranded RNA in the intracellular. MNXR61664_i (EC 3.1.26.-, 3.1.27.6), encoded by MetaCyc_GHPQ_608_MONOMER.
- 23S rRNA <=> 2 a single-stranded RNA in the intracellular. MNXR24326_i (EC 3.1.27.6), encoded by MetaCyc_GHPQ_608_MONOMER.
- rRNA <=> 2 a single-stranded RNA in the intracellular. MNXR63952_i (EC 3.1.27.6), encoded by MetaCyc_GHPQ_608_MONOMER.
- RNase III mRNA processing substrate <=> RNase III processing product mRNA + 2 a single-stranded RNA in the intracellular. MNXR19663_i (EC 3.1.26.3), encoded by MetaCyc_GHPQ_1829_MONOMER or MetaCyc_GHPQ_3651_MONOMER or MetaCyc_GHPQ_1982_MONOMER or MetaCyc_GHPQ_2869_MONOMER.
- RNase E degradation substrate mRNA <=> a single-stranded RNA in the intracellular. MNXR19661_i (EC 3.1.26.12), encoded by MetaCyc_GHPQ_1199_MONOMER or MetaCyc_GHPQ_1829_MONOMER or MetaCyc_GHPQ_3651_MONOMER.
- RNase E mRNA processing substrate <=> RNase E processing product mRNA + a single-stranded RNA in the intracellular. MNXR24321_i (EC 3.1.26.12), encoded by MetaCyc_GHPQ_1199_MONOMER or MetaCyc_GHPQ_1829_MONOMER or MetaCyc_GHPQ_3651_MONOMER.
- 5S rRNA + 2 a single-stranded RNA <=> 9S rRNA in the intracellular. MNXR24322_i (EC 3.1.26.12), encoded by MetaCyc_GHPQ_1199_MONOMER or MetaCyc_GHPQ_1829_MONOMER or MetaCyc_GHPQ_3651_MONOMER.
- RNase G degradation substrate mRNA <=> 2 a single-stranded RNA in the intracellular. MNXR24323_i (EC 3.1.26.12), encoded by MetaCyc_GHPQ_1199_MONOMER or MetaCyc_GHPQ_1829_MONOMER or MetaCyc_GHPQ_3651_MONOMER.
- a tRNA precursor with a 5' extension and a short 3' extension <=> a single-stranded RNA + a tRNA precursor with a short 3' extension in the intracellular. MNXR19665_i (EC 3.1.26.5), encoded by MetaCyc_GHPQ_1829_MONOMER or MetaCyc_GHPQ_3651_MONOMER or MetaCyc_GHPQ_4217_MONOMER.
- a tRNA precursor with a short 3' extension <=> an uncharged tRNA + a nucleoside monophosphate in the intracellular. MNXR38002_i (EC 3.1.13.5), encoded by MetaCyc_GHPQ_1829_MONOMER.
- ribonucleoside diphosphate + an uncharged tRNA <=> a tRNA precursor with a short 3' extension + phosphate in the intracellular. MNXR38000_i (EC 2.7.7.56), encoded by MetaCyc_GHPQ_4149_MONOMER.
- H2O + a nucleoside monophosphate <=> ribonucleoside + phosphate in the intracellular. 5'-ribonucleotide phosphohydrolase (EC 3.1.3.31, 3.1.3.5), encoded by MetaCyc_GHPQ_503_MONOMER or MetaCyc_GHPQ_5034_MONOMER. KEGG R07297.
- H2O + nucleoside 3'-phosphate <=> ribonucleoside + phosphate in the intracellular. 3'-Ribonucleotide phosphohydrolase (EC 3.1.3.31, 3.1.3.6), encoded by MetaCyc_GHPQ_4775_MONOMER. KEGG R03060.
- H2O + ribonucleoside triphosphate <=> H(+) + diphosphate(3-) + a nucleoside monophosphate in the intracellular. MNXR36946_i (EC 3.6.1.19), encoded by MetaCyc_GHPQ_107_MONOMER or MetaCyc_GHPQ_3126_MONOMER.
- DNA <=> DNA + a nucleoside monophosphate in the intracellular. MNXR36846_i (EC 3.1.11.2), encoded by MetaCyc_GHPQ_1930_MONOMER.
- H2O + a RNA-DNA hybrid <=> DNA + a nucleoside monophosphate in the intracellular. MNXR61655_i (EC 3.1.26.4), encoded by MetaCyc_GHPQ_197_MONOMER or MetaCyc_GHPQ_229_MONOMER.
- H2O + oligonucleotide <=> a nucleoside monophosphate in the intracellular. MNXR61639_i (EC 3.1.13.3), encoded by MetaCyc_GHPQ_4715_MONOMER.
- H2O + single-stranded DNA <=> a single-stranded oligodeoxyribonucleotide + a nucleoside monophosphate in the intracellular. MNXR61637_i (EC 3.1.11.6), encoded by MetaCyc_GHPQ_440_MONOMER or MetaCyc_GHPQ_2808_MONOMER.
- a tRNA precursor with a 5' extension and a long 3' trailer <=> a tRNA precursor with a 5' extension and a short 3' extension + a nucleoside monophosphate in the intracellular. MNXR37998_i (EC 3.1.13.1), encoded by MetaCyc_GHPQ_1829_MONOMER or MetaCyc_GHPQ_3651_MONOMER or MetaCyc_GHPQ_1546_MONOMER.
- a polycistronic tRNA precursor <=> a tRNA precursor with a 5' extension and a short 3' extension + a polycistronic tRNA precursor in the intracellular. MNXR24313_i (EC 3.1.26.12), encoded by MetaCyc_GHPQ_1199_MONOMER or MetaCyc_GHPQ_1829_MONOMER or MetaCyc_GHPQ_3651_MONOMER.
- ribonucleoside diphosphate + a tRNA precursor with a 5' extension <=> a tRNA precursor with a 5' extension and a short 3' extension + phosphate in the intracellular. MNXR37999_i (EC 2.7.7.56), encoded by MetaCyc_GHPQ_4149_MONOMER.
- a polycistronic tRNA precursor <=> a polycistronic tRNA precursor + a tRNA precursor with a 5' extension and a long 3' trailer in the intracellular. MNXR24306_i (EC 3.1.26.12), encoded by MetaCyc_GHPQ_1199_MONOMER or MetaCyc_GHPQ_1829_MONOMER or MetaCyc_GHPQ_3651_MONOMER.
- a nucleoside monophosphate <=> mutated tRNA in the intracellular. MNXR38004_i (EC 3.1.13.1), encoded by MetaCyc_GHPQ_1546_MONOMER.
- a nucleoside monophosphate <=> RNase II degradation substrate mRNA in the intracellular. MNXR36848_i (EC 3.1.13.1), encoded by MetaCyc_GHPQ_1829_MONOMER or MetaCyc_GHPQ_3651_MONOMER or MetaCyc_GHPQ_1546_MONOMER.
- double-stranded DNA <=> a nucleoside monophosphate + double-stranded DNA in the intracellular. MNXR61635_i (EC 3.1.11.3), encoded by MetaCyc_GHPQ_1264_MONOMER.
- H(+) + a nucleoside monophosphate <=> a nucleoside 3',5'-cyclic phosphate + H2O in the intracellular. 3',5'-Cyclic-nucleotide 5'-nucleotidohydrolase (EC 3.1.4.17), encoded by MetaCyc_GHPQ_3441_MONOMER or MetaCyc_GHPQ_3485_MONOMER. KEGG R03259.
- double-stranded DNA <=> a 5' phosphodinucleotide + a 5'-phosphooligonucleotide in the intracellular. MNXR61645_i (EC 3.1.21.1), encoded by MetaCyc_GHPQ_786_MONOMER or MetaCyc_GHPQ_4385_MONOMER or MetaCyc_GHPQ_120_MONOMER or MetaCyc_GHPQ_3309_MONOMER.
- double-stranded DNA <=> a 5'-phosphooligonucleotide in the intracellular. MNXR63859_i (EC 3.1.11.5), encoded by MetaCyc_GHPQ_3196_MONOMER or MetaCyc_GHPQ_3197_MONOMER or MetaCyc_GHPQ_3199_MONOMER.
- ATP + double-stranded DNA <=> a negatively supercoiled DNA + ADP + phosphate in the intracellular. MNXR61838_i (EC 5.99.1.3), encoded by MetaCyc_GHPQ_2494_MONOMER or MetaCyc_GHPQ_4211_MONOMER.
- a negatively supercoiled DNA <=> a relaxed DNA in the intracellular. MNXR20040_i (EC 5.99.1.2), encoded by MetaCyc_GHPQ_3421_MONOMER or MetaCyc_GHPQ_3439_MONOMER or MetaCyc_GHPQ_1530_MONOMER or MetaCyc_GHPQ_1943_MONOMER.
- ATP + DNA <=> ADP + a double stranded DNA with 5'-terminal phosphate + phosphate in the intracellular. MNXR36856_i (EC 3.1.21.3), encoded by MetaCyc_GHPQ_5002_MONOMER or MetaCyc_GHPQ_5005_MONOMER.
- H2O + DNA <=> a 5'-phospho terminated DNA + a 3'-hydroxy terminated DNA in the intracellular. MNXR61647_i (EC 3.1.21.7), encoded by MetaCyc_GHPQ_5099_MONOMER or MetaCyc_GHPQ_3784_MONOMER.